One subsystem of AGORA2 Helicobacter pylori F32, a genome-scale metabolic model of Helicobacter pylori F32, version 2.01: 19 reactions and 15 genes.
Reactions are grouped by the subsystem they have in other AGORA2 strains.

1. arabinose isomerase, EC 5.3.1.3
   D-Arabinose <=> D-ribulose  (cytoplasm)

2. D-ribulokinase (reversible), EC 2.7.1.16, 2.7.1.47
   ATP + D-ribulose <=> ADP + H+ + D-ribulose 5-phosphate(2-)  (cytoplasm)
   Genes: HPF32_RS00600

3. Ribulose 5-Phosphate 3-Epimerase, EC 5.1.3.1
   D-ribulose 5-phosphate(2-) <=> D-xylulose 5-phosphate(2-)  (cytoplasm)
   Genes: HPF32_RS07420 or WP_000861459.1

4. D-xylulose-5-phosphate:thiamin diphosphate glycolaldehydetransferase
   H+ + Thiamine diphosphate + D-xylulose 5-phosphate(2-) <=> alpha,beta-Dihydroxyethyl-ThDP + Glyceraldehyde 3-phosphate  (cytoplasm)
   Genes: WP_014534382.1

5. Transaldolase, EC 2.2.1.2
   Glyceraldehyde 3-phosphate + Sedoheptulose 7-phosphate <=> D-Erythrose 4-phosphate + D-Fructose 6-phosphate  (cytoplasm)
   Genes: 102608.4.1471_41.peg

6. Sedoheptulose 1,7-bisphosphate D-glyceraldehyde-3-phosphate-lyase, EC 4.1.2.13
   Sedoheptulose 1,7-bisphosphate <=> Dihydroxyacetone phosphate + D-Erythrose 4-phosphate  (cytoplasm)
   Genes: HPF32_RS00935

7. Transketolase, EC 2.2.1.1
   D-Erythrose 4-phosphate + D-xylulose 5-phosphate(2-) <=> D-Fructose 6-phosphate + Glyceraldehyde 3-phosphate  (cytoplasm)
   Genes: 102608.4.1001_42.peg

8. Transketolase, EC 2.2.1.1
   alpha-D-Ribose 5-phosphate + D-xylulose 5-phosphate(2-) <=> Glyceraldehyde 3-phosphate + Sedoheptulose 7-phosphate  (cytoplasm)
   Genes: 102608.4.1001_42.peg

9. Ribose-5-Phosphate Isomerase, EC 5.3.1.6
   alpha-D-Ribose 5-phosphate <=> D-ribulose 5-phosphate(2-)  (cytoplasm)
   Genes: 102608.4.581_40.peg

10. beta-D-Glucose-6-phosphateNADP+ 1-oxoreductase, EC 1.1.1.49
   beta-D-glucose 6-phosphate + NADP+ <=> 6-phospho-D-glucono-1,5-lactone + H+ + NADPH  (cytoplasm)
   Genes: 102608.4.1098_46.peg

11. Glucose 6-Phosphate Dehydrogenase, EC 1.1.1.363, 1.1.1.49
   D-Glucose 6-phosphate + NADP+ <=> 6-phospho-D-glucono-1,5-lactone + H+ + NADPH  (cytoplasm)
   Genes: 102608.4.1098_46.peg

12. 6-Phosphogluconolactonase, EC 3.1.1.31
   6-phospho-D-glucono-1,5-lactone + H2O => 6-Phospho-D-gluconate + H+  (cytoplasm)
   Genes: 102608.4.1099_31.peg

13. 6-phosphogluconate dehydratase, EC 4.2.1.12
   6-Phospho-D-gluconate => 2-Dehydro-3-deoxy-D-gluconate 6-phosphate + H2O  (cytoplasm)
   Genes: 102608.4.1097_2.peg

14. 2-dehydro-3-deoxy-phosphogluconate aldolase, EC 4.1.2.14
   2-Dehydro-3-deoxy-D-gluconate 6-phosphate => Glyceraldehyde 3-phosphate + Pyruvate  (cytoplasm)

15. Glucose dehydrogenase (ubiquinone-8 as acceptor), periplasmatic
   D-glucose [periplasm] + H2O [periplasm] + Ubiquinone-8 [cytoplasm] => D-gluconate [periplasm] + H+ [periplasm] + Ubiquinol-8 [cytoplasm]

16. gluconokinase, EC 2.7.1.12
   ATP + D-gluconate => 6-Phospho-D-gluconate + ADP + H+  (cytoplasm)

17. Phosphopentomutase, EC 5.4.2.-, 5.4.2.2, 5.4.2.7
   alpha-D-Ribose 1-phosphate <=> alpha-D-Ribose 5-phosphate  (cytoplasm)
   Genes: WP_001172231.1 or HPF32_RS05705

18. Phosphoribosylpyrophosphate Synthetase, EC 2.7.6.1
   ATP + alpha-D-Ribose 5-phosphate <=> AMP + H+ + 5-Phospho-alpha-D-ribose 1-diphosphate  (cytoplasm)
   Genes: HPF32_RS03650 or WP_001867498.1

19. 2-Deoxy-D-Ribose 1-Phosphate 1, 5-Phosphomutase Ec:5.4.2.7
   2-Deoxy-D-ribose 1-phosphate <=> 2-deoxy-D-ribose 5-phosphate(2-)  (cytoplasm)
   Genes: WP_001172231.1 or HPF32_RS05705

Genes: 102608.4.1097_2.peg, HPF32_RS00935, 102608.4.1098_46.peg, 102608.4.1099_31.peg, WP_001172231.1, HPF32_RS05705, HPF32_RS03650, WP_001867498.1, HPF32_RS00600, HPF32_RS07420, WP_000861459.1, 102608.4.581_40.peg, 102608.4.1471_41.peg, WP_014534382.1, 102608.4.1001_42.peg

Subsystem: Pentose phosphate pathway